Purine catabolism in Escherichia coli P0304816 9
Subsystem of AGORA2 Escherichia coli P0304816 9, a genome-scale metabolic model of Escherichia coli P0304816 9, version 2.01. It holds 15 reactions and 17 genes.

reaction | equation | compartment | EC | gene rule | PMID
5aizc decarboxylase | 5-amino-1-(5-phospho-D-ribosyl)imidazole-4-carboxylate + proton -> 5-amino-1-(5-phospho-D-ribosyl)imidazole + Carbon dioxide | cytosol | 4.1.1.21 | (ECP03048169_RS02970 and ECP03048169_RS02975) or ECP03048169_RS02970 or ECP03048169_RS02975 | -
Adenosine Deaminase | Adenosine + Water + proton -> Inosine + Ammonium | cytosol | 3.5.4.4 | ECP03048169_RS09185 | -
Purine-Nucleoside Phosphorylase (Inosine) | Inosine + hydrogenphosphate <-> Hypoxanthine + alpha-D-Ribose 1-phosphate | cytosol | 2.4.2.1, 2.4.2.15 | ECP03048169_RS24350 or ECP03048169_RS13105 | -
Purine-Nucleoside Phosphorylase (Deoxyinosine) | Deoxyinosine + hydrogenphosphate <-> 2-Deoxy-D-ribose 1-phosphate + Hypoxanthine | cytosol | 2.4.2.1, 2.4.2.4 | ECP03048169_RS24350 or ECP03048169_RS13105 | -
Purine-Nucleoside Phosphorylase (Deoxyadenosine) | 2-deoxyadenosine + hydrogenphosphate <-> 2-Deoxy-D-ribose 1-phosphate + Adenine | cytosol | 2.4.2.1 | ECP03048169_RS24350 or ECP03048169_RS13105 | -
Purine-Nucleoside Phosphorylase (Deoxyguanosine) | Deoxyguanosine + hydrogenphosphate <-> 2-Deoxy-D-ribose 1-phosphate + Guanine | cytosol | 2.4.2.1, 2.4.2.4 | ECP03048169_RS24350 or ECP03048169_RS13105 | -
Guanine Deaminase | Guanine + Water + proton -> Ammonium + Xanthine | cytosol | 3.5.4.3 | ECP03048169_RS15805 | -
Xanthine phosphoribosyltransferase, reversible | Diphosphate + Xanthosine 5-phosphate <-> 5-Phospho-alpha-D-ribose 1-diphosphate + Xanthine | cytosol | 2.4.2.22, 2.4.2.8 | ECP03048169_RS00530 or ECP03048169_RS01215 | -
Xanthine:NAD+ Oxidoreductase | Water + Nicotinamide adenine dinucleotide + Xanthine -> proton + Nicotinamide adenine dinucleotide - reduced + Urate | cytosol | 1.17.1.4 | ECP03048169_RS01450 or (ECP03048169_RS15725 and ECP03048169_RS15730 and ECP03048169_RS15720) | -
Purine-Nucleoside Phosphorylase (Guanosine) | Guanosine + hydrogenphosphate <-> Guanine + alpha-D-Ribose 1-phosphate | cytosol | 2.4.2.1, 2.4.2.15 | ECP03048169_RS24350 or ECP03048169_RS13105 | -
adenosine hydrolase | Adenosine + Water -> Adenine + D-ribose | cytosol | 3.2.2.8 | ECP03048169_RS00040 or ECP03048169_RS11965 | -
allantoinase | Allantoin + Water -> allantoate + proton | cytosol | 3.5.2.5 | ECP03048169_RS02920 | -
5-Nucleotidase (IMP) | Water + IMP -> Inosine + hydrogenphosphate | cytosol | 3.1.3.5, 3.1.3.99 | ECP03048169_RS02575 | -
ureidoglycolate dehydrogenase | Nicotinamide adenine dinucleotide + (-)-Ureidoglycolate -> proton + Nicotinamide adenine dinucleotide - reduced + Oxalureate | cytosol | 1.1.1.154 | ECP03048169_RS02945 | -
(S)-urdglyc[c]:nad[c]P+ oxidoreductase | Nicotinamide adenine dinucleotide phosphate + (-)-Ureidoglycolate <-> proton + Nicotinamide adenine dinucleotide phosphate - reduced + Oxalureate | cytosol | 1.1.1.154 | ECP03048169_RS02945 | -